Cardiolipin Biosynthesis CL(13:0/18:2(9Z,11Z)/i-19:0/a-25:0) (SMP0270071)

Organism: Mus musculus
Category: Metabolite Pathway / Metabolic

Description:
Cardiolipin (CL) is an important component of the inner mitochondrial membrane where it constitutes about 20% of the total lipid composition. It is essential for the optimal function of numerous enzymes that are involved in mitochondrial energy metabolism (Wikipedia). Cardiolipin biosynthesis occurs mainly in the mitochondria, but there also exists an alternative synthesis route for CDP-diacylglycerol that takes place in the endoplasmic reticulum. This second route may supplement this pathway. All membrane-localized enzymes are coloured dark green in the image. First, dihydroxyacetone phosphate (or glycerone phosphate) from glycolysis is used by the cytosolic enzyme glycerol-3-phosphate dehydrogenase [NAD(+)] to synthesize sn-glycerol 3-phosphate. Second, the mitochondrial outer membrane enzyme glycerol-3-phosphate acyltransferase esterifies an acyl-group to the sn-1 position of sn-glycerol 3-phosphate to form 1-acyl-sn-glycerol 3-phosphate (lysophosphatidic acid or LPA). Third, the enzyme 1-acyl-sn-glycerol-3-phosphate acyltransferase converts LPA into phosphatidic acid (PA or 1,2-diacyl-sn-glycerol 3-phosphate) by esterifying an acyl-group to the sn-2 position of the glycerol backbone. PA is then transferred to the inner mitochondrial membrane to continue cardiolipin synthesis. Fourth, magnesium-dependent phosphatidate cytidylyltransferase catalyzes the conversion of PA into CDP-diacylglycerol. Fifth, CDP-diacylglycerol--glycerol-3-phosphate 3-phosphatidyltransferase synthesizes phosphatidylglycerophosphate (PGP). Sixth, phosphatidylglycerophosphatase and protein-tyrosine phosphatase dephosphorylates PGP to form phosphatidylglycerol (PG). Last, cardiolipin synthase catalyzes the synthesis of cardiolipin by transferring a phosphatidyl group from a second CDP-diacylglycerol to PG. It requires a divalent metal cation cofactor.

References:
PMID 3027100, PMID 3755721, PMID 3015943, PMID 1721057, PMID 16682971, PMID 16141072